# Biosynthesis of secondary metabolites - Ruania suaedae (part 1 of 2)
KEGG pathway rsua01110
Organism: Ruania suaedae (Prokaryotes > Bacteria > Actinomycetota > Ruania)
Projected from a reference pathway through KEGG orthologs, so not all of it need apply to this organism.
Class: Pathway map

Valine/isoleucine biosynthesis, pyruvate => valine / 2-oxobutanoate => isoleucine (module M00019, complete in this genome)
(1) Pyruvate <=> (S)-2-Acetolactate. (S)-2-Acetolactate + CO2 <=> 2 Pyruvate (R00226, EC 2.2.1.6). Catalysed by acetolactate synthase I/II/III large subunit: LQF12_11065; acetolactate synthase I/III small subunit: ilvN (LQF12_11060).
(2) (S)-2-Acetolactate <=> 3-Hydroxy-3-methyl-2-oxobutanoic acid (R05071, EC 1.1.1.86). Catalysed by ketol-acid reductoisomerase: ilvC (LQF12_11055).
(3) 3-Hydroxy-3-methyl-2-oxobutanoic acid <=> (R)-2,3-Dihydroxy-3-methylbutanoate. (R)-2,3-Dihydroxy-3-methylbutanoate + NADP+ <=> 3-Hydroxy-3-methyl-2-oxobutanoic acid + NADPH + H+ (R04440, EC 1.1.1.86). Catalysed by ketol-acid reductoisomerase: ilvC.
Alternative to steps 2-3: (S)-2-Acetolactate => (R)-2,3-Dihydroxy-3-methylbutanoate. (R)-2,3-Dihydroxy-3-methylbutanoate + NADP+ <=> (S)-2-Acetolactate + NADPH + H+ (R04439, EC 1.1.1.86). Catalysed by ketol-acid reductoisomerase: ilvC.
(4) (R)-2,3-Dihydroxy-3-methylbutanoate <=> 3-Methyl-2-oxobutanoic acid. (R)-2,3-Dihydroxy-3-methylbutanoate <=> 3-Methyl-2-oxobutanoic acid + H2O (R04441, EC 4.2.1.9). Catalysed by dihydroxy-acid dehydratase: ilvD (LQF12_11085), ilvD (LQF12_11090).
(5) 3-Methyl-2-oxobutanoic acid <=> L-Valine. L-Valine + 2-Oxoglutarate <=> 3-Methyl-2-oxobutanoic acid + L-Glutamate (R01214, EC 2.6.1.42). Catalysed by branched-chain amino acid aminotransferase: LQF12_11025, LQF12_11030.
(6) New starting compound: 2-Oxobutanoate <=> (S)-2-Aceto-2-hydroxybutanoate. Pyruvate + 2-Oxobutanoate <=> (S)-2-Aceto-2-hydroxybutanoate + CO2 (R08648, EC 2.2.1.6). Catalysed by acetolactate synthase I/II/III large subunit: LQF12_11065; acetolactate synthase I/III small subunit: ilvN.
(7) (S)-2-Aceto-2-hydroxybutanoate <=> (R)-3-Hydroxy-3-methyl-2-oxopentanoate (R05069, EC 1.1.1.86). Catalysed by ketol-acid reductoisomerase: ilvC.
(8) (R)-3-Hydroxy-3-methyl-2-oxopentanoate <=> (R)-2,3-Dihydroxy-3-methylpentanoate. (R)-2,3-Dihydroxy-3-methylpentanoate + NADP+ <=> (R)-3-Hydroxy-3-methyl-2-oxopentanoate + NADPH + H+ (R05068, EC 1.1.1.86). Catalysed by ketol-acid reductoisomerase: ilvC.
(9) (R)-2,3-Dihydroxy-3-methylpentanoate <=> (S)-3-Methyl-2-oxopentanoic acid. (R)-2,3-Dihydroxy-3-methylpentanoate <=> (S)-3-Methyl-2-oxopentanoic acid + H2O (R05070, EC 4.2.1.9). Catalysed by dihydroxy-acid dehydratase: ilvD.
(10) (S)-3-Methyl-2-oxopentanoic acid <=> L-Isoleucine. L-Isoleucine + 2-Oxoglutarate <=> (S)-3-Methyl-2-oxopentanoic acid + L-Glutamate (R02199, EC 2.6.1.42). Catalysed by branched-chain amino acid aminotransferase: LQF12_11025, LQF12_11030.

Histidine biosynthesis, PRPP => histidine (module M00026, complete in this genome)
(1) 5-Phospho-alpha-D-ribose 1-diphosphate <=> 1-(5-Phospho-D-ribosyl)-ATP. 1-(5-Phospho-D-ribosyl)-ATP + Diphosphate <=> ATP + 5-Phospho-alpha-D-ribose 1-diphosphate (R01071, EC 2.4.2.17). Catalysed by ATP phosphoribosyltransferase: hisG (LQF12_08220).
(2) 1-(5-Phospho-D-ribosyl)-ATP <=> Phosphoribosyl-AMP. 1-(5-Phospho-D-ribosyl)-ATP + H2O <=> Phosphoribosyl-AMP + Diphosphate (R04035, EC 3.6.1.31). Catalysed by phosphoribosyl-ATP pyrophosphohydrolase: LQF12_08225.
(3) Phosphoribosyl-AMP <=> 5-(5-Phospho-D-ribosylaminoformimino)-1-(5-phosphoribosyl)-imidazole-4-carboxamide. Phosphoribosyl-AMP + H2O <=> 5-(5-Phospho-D-ribosylaminoformimino)-1-(5-phosphoribosyl)-imidazole-4-carboxamide (R04037, EC 3.5.4.19). Catalysed by phosphoribosyl-AMP cyclohydrolase: hisI (LQF12_07435).
(4) 5-(5-Phospho-D-ribosylaminoformimino)-1-(5-phosphoribosyl)-imidazole-4-carboxamide <=> N-(5'-Phospho-D-1'-ribulosylformimino)-5-amino-1-(5''-phospho-D-ribosyl)-4-imidazolecarboxamide (R04640, EC 5.3.1.16). Catalysed by phosphoribosyl isomerase A: priA (LQF12_06640).
(5) N-(5'-Phospho-D-1'-ribulosylformimino)-5-amino-1-(5''-phospho-D-ribosyl)-4-imidazolecarboxamide <=> D-erythro-1-(Imidazol-4-yl)glycerol 3-phosphate. N-(5'-Phospho-D-1'-ribulosylformimino)-5-amino-1-(5''-phospho-D-ribosyl)-4-imidazolecarboxamide + L-Glutamine <=> D-erythro-1-(Imidazol-4-yl)glycerol 3-phosphate + 1-(5'-Phosphoribosyl)-5-amino-4-imidazolecarboxamide + L-Glutamate (R04558, EC 4.3.2.10). Catalysed by imidazole glycerol-phosphate synthase subunit HisF: hisF (LQF12_07415); imidazole glycerol-phosphate synthase subunit HisH: hisH (LQF12_06635).
(6) D-erythro-1-(Imidazol-4-yl)glycerol 3-phosphate <=> 3-(Imidazol-4-yl)-2-oxopropyl phosphate. D-erythro-1-(Imidazol-4-yl)glycerol 3-phosphate <=> 3-(Imidazol-4-yl)-2-oxopropyl phosphate + H2O (R03457, EC 4.2.1.19). Catalysed by imidazoleglycerol-phosphate dehydratase: hisB (LQF12_06625).
(7) 3-(Imidazol-4-yl)-2-oxopropyl phosphate <=> L-Histidinol phosphate. L-Histidinol phosphate + 2-Oxoglutarate <=> 3-(Imidazol-4-yl)-2-oxopropyl phosphate + L-Glutamate (R03243, EC 2.6.1.9). Catalysed by histidinol-phosphate aminotransferase: LQF12_06620.
(8) L-Histidinol phosphate <=> L-Histidinol. L-Histidinol phosphate + H2O <=> L-Histidinol + Orthophosphate (R03013, EC 3.1.3.15). Catalysed by histidinol-phosphatase: hisN (LQF12_11685).
(9) L-Histidinol <=> L-Histidinal. L-Histidinol + NAD+ <=> L-Histidinal + NADH + H+ (R03012, EC 1.1.1.23). Catalysed by histidinol dehydrogenase: hisD (LQF12_06610).
(10) L-Histidinal <=> L-Histidine. L-Histidinal + H2O + NAD+ <=> L-Histidine + NADH + H+ (R01163, EC 1.1.1.23). Catalysed by histidinol dehydrogenase: hisD.

C5 isoprenoid biosynthesis, non-mevalonate pathway (module M00096, complete in this genome)
(1) D-Glyceraldehyde 3-phosphate + Pyruvate <=> 1-Deoxy-D-xylulose 5-phosphate. Pyruvate + D-Glyceraldehyde 3-phosphate <=> 1-Deoxy-D-xylulose 5-phosphate + CO2 (R05636, EC 2.2.1.7). Catalysed by 1-deoxy-D-xylulose-5-phosphate synthase: dxs (LQF12_08660).
(2) 1-Deoxy-D-xylulose 5-phosphate <=> 2-C-Methyl-D-erythritol 4-phosphate. 2-C-Methyl-D-erythritol 4-phosphate + NADP+ <=> 1-Deoxy-D-xylulose 5-phosphate + NADPH + H+ (R05688, EC 1.1.1.267). Catalysed by 1-deoxy-D-xylulose-5-phosphate reductoisomerase: dxr (LQF12_06175).
(3) 2-C-Methyl-D-erythritol 4-phosphate <=> 4-(Cytidine 5'-diphospho)-2-C-methyl-D-erythritol. 2-C-Methyl-D-erythritol 4-phosphate + CTP <=> 4-(Cytidine 5'-diphospho)-2-C-methyl-D-erythritol + Diphosphate (R05633, EC 2.7.7.60). Catalysed by 2-C-methyl-D-erythritol 4-phosphate cytidylyltransferase: ispD (LQF12_02605).
(4) 4-(Cytidine 5'-diphospho)-2-C-methyl-D-erythritol <=> 2-Phospho-4-(cytidine 5'-diphospho)-2-C-methyl-D-erythritol. 4-(Cytidine 5'-diphospho)-2-C-methyl-D-erythritol + ATP <=> 2-Phospho-4-(cytidine 5'-diphospho)-2-C-methyl-D-erythritol + ADP (R05634, EC 2.7.1.148). Catalysed by 4-diphosphocytidyl-2-C-methyl-D-erythritol kinase: LQF12_04110.
(5) 2-Phospho-4-(cytidine 5'-diphospho)-2-C-methyl-D-erythritol <=> 2-C-Methyl-D-erythritol 2,4-cyclodiphosphate. 2-Phospho-4-(cytidine 5'-diphospho)-2-C-methyl-D-erythritol <=> 2-C-Methyl-D-erythritol 2,4-cyclodiphosphate + CMP (R05637, EC 4.6.1.12). Catalysed by 2-C-methyl-D-erythritol 2,4-cyclodiphosphate synthase: ispF (LQF12_02610).
(6) 2-C-Methyl-D-erythritol 2,4-cyclodiphosphate <=> 1-Hydroxy-2-methyl-2-butenyl 4-diphosphate. 2-C-Methyl-D-erythritol 2,4-cyclodiphosphate + 2 Reduced ferredoxin <=> 1-Hydroxy-2-methyl-2-butenyl 4-diphosphate + H2O + 2 Oxidized ferredoxin (R08689, EC 1.17.7.1). Catalysed by (E)-4-hydroxy-3-methylbut-2-enyl-diphosphate synthase: ispG (LQF12_06185). Alternatively: 1-Hydroxy-2-methyl-2-butenyl 4-diphosphate + H2O + Oxidized flavodoxin <=> 2-C-Methyl-D-erythritol 2,4-cyclodiphosphate + Reduced flavodoxin (R10859, EC 1.17.7.3). Catalysed by (E)-4-hydroxy-3-methylbut-2-enyl-diphosphate synthase: ispG.
(7) 1-Hydroxy-2-methyl-2-butenyl 4-diphosphate <=> Isopentenyl diphosphate. 1-Hydroxy-2-methyl-2-butenyl 4-diphosphate + 2 Reduced ferredoxin + 2 H+ <=> Isopentenyl diphosphate + 2 Oxidized ferredoxin + H2O (R05884, EC 1.17.7.4). Catalysed by 4-hydroxy-3-methylbut-2-en-1-yl diphosphate reductase: LQF12_12500.
(8) Isopentenyl diphosphate <=> Dimethylallyl diphosphate (R01123, EC 5.3.3.2). Catalysed by isopentenyl-diphosphate Delta-isomerase: idi (LQF12_01345).

Siroheme biosynthesis, glutamyl-tRNA => siroheme (module M00846, complete in this genome)
(1) L-Glutamyl-tRNA(Glu) <=> (S)-4-Amino-5-oxopentanoate. L-Glutamyl-tRNA(Glu) + NADPH + H+ <=> (S)-4-Amino-5-oxopentanoate + tRNA(Glu) + NADP+ (R04109, EC 1.2.1.70). Catalysed by glutamyl-tRNA reductase: LQF12_10960.
(2) (S)-4-Amino-5-oxopentanoate <=> 5-Aminolevulinate. 5-Aminolevulinate <=> (S)-4-Amino-5-oxopentanoate (R02272, EC 5.4.3.8). Catalysed by glutamate-1-semialdehyde 2,1-aminomutase: LQF12_10900.
(3) 5-Aminolevulinate <=> Porphobilinogen. 2 5-Aminolevulinate <=> Porphobilinogen + 2 H2O (R00036, EC 4.2.1.24). Catalysed by porphobilinogen synthase: hemB (LQF12_10905).
(4) Porphobilinogen <=> Hydroxymethylbilane. 4 Porphobilinogen + H2O <=> Hydroxymethylbilane + 4 Ammonia (R00084, EC 2.5.1.61). Catalysed by hydroxymethylbilane synthase: hemC (LQF12_10915).
(5) Hydroxymethylbilane <=> Uroporphyrinogen III. Hydroxymethylbilane <=> Uroporphyrinogen III + H2O (R03165, EC 4.2.1.75). Catalysed by uroporphyrinogen-III synthase: LQF12_05765, LQF12_10910.
(6) Uroporphyrinogen III <=> Precorrin 2. 2 S-Adenosyl-L-methionine + Uroporphyrinogen III <=> 2 S-Adenosyl-L-homocysteine + Precorrin 2 (R03194, EC 2.1.1.107). Catalysed by uroporphyrin-III C-methyltransferase / precorrin-2 dehydrogenase / sirohydrochlorin ferrochelatase: cobA (LQF12_05760).
(7) Precorrin 2 <=> Sirohydrochlorin. Precorrin 2 + NAD+ <=> Sirohydrochlorin + NADH + H+ (R03947, EC 1.3.1.76). Catalysed by uroporphyrin-III C-methyltransferase / precorrin-2 dehydrogenase / sirohydrochlorin ferrochelatase: cobA.
(8) Sirohydrochlorin <=> Siroheme. Siroheme + 2 H+ <=> Fe2+ + Sirohydrochlorin (R02864, EC 4.99.1.4). Catalysed by uroporphyrin-III C-methyltransferase / precorrin-2 dehydrogenase / sirohydrochlorin ferrochelatase: cobA.

Threonine biosynthesis, aspartate => homoserine => threonine (module M00018, complete in this genome)
(1) L-Aspartate <=> 4-Phospho-L-aspartate. ATP + L-Aspartate <=> ADP + 4-Phospho-L-aspartate (R00480, EC 2.7.2.4). Catalysed by aspartate kinase: LQF12_01845.
(2) 4-Phospho-L-aspartate <=> L-Aspartate 4-semialdehyde. L-Aspartate 4-semialdehyde + Orthophosphate + NADP+ <=> 4-Phospho-L-aspartate + NADPH + H+ (R02291, EC 1.2.1.11). Catalysed by aspartate-semialdehyde dehydrogenase: LQF12_01850.
(3) L-Aspartate 4-semialdehyde <=> L-Homoserine. L-Homoserine + NAD+ <=> L-Aspartate 4-semialdehyde + NADH + H+ (R01773, EC 1.1.1.3). Catalysed by homoserine dehydrogenase: LQF12_11565. Alternatively: L-Homoserine + NADP+ <=> L-Aspartate 4-semialdehyde + NADPH + H+ (R01775, EC 1.1.1.3). Catalysed by homoserine dehydrogenase: LQF12_11565.
(4) L-Homoserine <=> O-Phospho-L-homoserine. ATP + L-Homoserine <=> ADP + O-Phospho-L-homoserine (R01771, EC 2.7.1.39). Catalysed by homoserine kinase: thrB (LQF12_11555); homoserine kinase type II: LQF12_08090.
(5) O-Phospho-L-homoserine <=> L-Threonine. O-Phospho-L-homoserine + H2O <=> L-Threonine + Orthophosphate (R01466, EC 4.2.3.1). Catalysed by threonine synthase: thrC (LQF12_11560).

Pantothenate biosynthesis, valine/L-aspartate => pantothenate (module M00119, complete in this genome)
(1) L-Valine <=> 3-Methyl-2-oxobutanoic acid. Reaction R01214 (LQF12_11025, LQF12_11030), as in step 5 of module M00019.
(2) 3-Methyl-2-oxobutanoic acid <=> 2-Dehydropantoate. 5,10-Methylenetetrahydrofolate + 3-Methyl-2-oxobutanoic acid + H2O <=> Tetrahydrofolate + 2-Dehydropantoate (R01226, EC 2.1.2.11). Catalysed by 3-methyl-2-oxobutanoate hydroxymethyltransferase: panB (LQF12_09035).
(3) 2-Dehydropantoate <=> (R)-Pantoate. (R)-Pantoate + NADP+ <=> 2-Dehydropantoate + NADPH + H+ (R02472, EC 1.1.1.169). Catalysed by 2-dehydropantoate 2-reductase: LQF12_13635.
(4) New starting compound: L-Aspartate <=> beta-Alanine. L-Aspartate <=> beta-Alanine + CO2 (R00489, EC 4.1.1.11). Catalysed by aspartate 1-decarboxylase: LQF12_02550.
(5) (R)-Pantoate + beta-Alanine <=> Pantothenate. ATP + (R)-Pantoate + beta-Alanine <=> AMP + Diphosphate + Pantothenate (R02473, EC 6.3.2.1). Catalysed by pantoate--beta-alanine ligase: panC (LQF12_02545).

Leucine biosynthesis, 2-oxoisovalerate => 2-oxoisocaproate (module M00432, complete in this genome)
(1) 3-Methyl-2-oxobutanoic acid + Acetyl-CoA <=> alpha-Isopropylmalate. alpha-Isopropylmalate + CoA <=> Acetyl-CoA + 3-Methyl-2-oxobutanoic acid + H2O (R01213, EC 2.3.3.13). Catalysed by 2-isopropylmalate synthase: leuA (LQF12_09370), cimA (LQF12_11015).
(2) alpha-Isopropylmalate <=> (2R,3S)-3-Isopropylmalate. alpha-Isopropylmalate <=> 2-Isopropylmaleate + H2O (R03968, EC 4.2.1.33). Catalysed by 3-isopropylmalate/(R)-2-methylmalate dehydratase large subunit: leuC (LQF12_10775); 3-isopropylmalate/(R)-2-methylmalate dehydratase small subunit: leuD (LQF12_10770). Then: (2R,3S)-3-Isopropylmalate <=> 2-Isopropylmaleate + H2O (R04001, EC 4.2.1.33). Catalysed by 3-isopropylmalate/(R)-2-methylmalate dehydratase large subunit: leuC; 3-isopropylmalate/(R)-2-methylmalate dehydratase small subunit: leuD.
(3) (2R,3S)-3-Isopropylmalate => 4-Methyl-2-oxopentanoate. (2R,3S)-3-Isopropylmalate + NAD+ <=> (2S)-2-Isopropyl-3-oxosuccinate + NADH + H+ (R04426, EC 1.1.1.85). Catalysed by 3-isopropylmalate dehydrogenase: LQF12_11035. Then: 4-Methyl-2-oxopentanoate + CO2 <=> (2S)-2-Isopropyl-3-oxosuccinate (R01652). Non-enzymatic.

dTDP-L-Rha biosynthesis, Glc-1P => dTDP-L-Rha (module M00793, complete in this genome)
(1) D-Glucose 1-phosphate <=> dTDP-glucose. dTTP + D-Glucose 1-phosphate <=> Diphosphate + dTDP-glucose (R02328, EC 2.7.7.24). Catalysed by glucose-1-phosphate thymidylyltransferase: rfbA (LQF12_12995).
(2) dTDP-glucose <=> dTDP-4-oxo-6-deoxy-D-glucose. dTDP-glucose <=> dTDP-4-oxo-6-deoxy-D-glucose + H2O (R06513, EC 4.2.1.46). Catalysed by dTDP-glucose 4,6-dehydratase: rfbB (LQF12_13000).
(3) dTDP-4-oxo-6-deoxy-D-glucose <=> dTDP-4-dehydro-beta-L-rhamnose (R06514, EC 5.1.3.13). Catalysed by dTDP-4-dehydrorhamnose 3,5-epimerase/reductase: LQF12_13005.
(4) dTDP-4-dehydro-beta-L-rhamnose <=> dTDP-L-rhamnose. dTDP-L-rhamnose + NADP+ <=> dTDP-4-dehydro-beta-L-rhamnose + NADPH + H+ (R02777, EC 1.1.1.133). Catalysed by dTDP-4-dehydrorhamnose reductase: LQF12_10075; dTDP-4-dehydrorhamnose 3,5-epimerase/reductase: LQF12_13005.

C10-C20 isoprenoid biosynthesis, bacteria (module M00364, complete in this genome)
(1) Dimethylallyl diphosphate + Isopentenyl diphosphate <=> Geranyl diphosphate. Dimethylallyl diphosphate + Isopentenyl diphosphate <=> Diphosphate + Geranyl diphosphate (R01658, EC 2.5.1.1). Catalysed by geranylgeranyl diphosphate synthase, type I: LQF12_08805; geranylgeranyl diphosphate synthase, type II: LQF12_01340.
(2) Geranyl diphosphate + Isopentenyl diphosphate <=> trans,trans-Farnesyl diphosphate. Geranyl diphosphate + Isopentenyl diphosphate <=> Diphosphate + trans,trans-Farnesyl diphosphate (R02003, EC 2.5.1.10). Catalysed by geranylgeranyl diphosphate synthase, type I: LQF12_08805; geranylgeranyl diphosphate synthase, type II: LQF12_01340.
(3) trans,trans-Farnesyl diphosphate + Isopentenyl diphosphate <=> Geranylgeranyl diphosphate. trans,trans-Farnesyl diphosphate + Isopentenyl diphosphate <=> Diphosphate + Geranylgeranyl diphosphate (R02061, EC 2.5.1.29). Catalysed by geranylgeranyl diphosphate synthase, type I: LQF12_08805; geranylgeranyl diphosphate synthase, type II: LQF12_01340.

Cysteine biosynthesis, serine => cysteine (module M00021, complete in this genome)
(1) L-Serine <=> O-Acetyl-L-serine. L-Serine + Acetyl-CoA <=> O-Acetyl-L-serine + CoA (R00586, EC 2.3.1.30). Catalysed by serine O-acetyltransferase: cysE (LQF12_05660).
(2) O-Acetyl-L-serine + Hydrogen sulfide <=> L-Cysteine. O-Acetyl-L-serine + Hydrogen sulfide <=> L-Cysteine + Acetate (R00897, EC 2.5.1.47). Catalysed by cysteine synthase: cysK (LQF12_05665), LQF12_13700.

Heme biosynthesis, plants and bacteria, glutamate => heme (module M00121, partly present)
(1) L-Glutamate <=> L-Glutamyl-tRNA(Glu). tRNA(Glu) + L-Glutamate + ATP <=> L-Glutamyl-tRNA(Glu) + Diphosphate + AMP (R05578, EC 6.1.1.17). Catalysed by glutamyl-tRNA synthetase: gltX (LQF12_10815).
(2) L-Glutamyl-tRNA(Glu) <=> (S)-4-Amino-5-oxopentanoate. Reaction R04109 (LQF12_10960), as in step 1 of module M00846.
(3) (S)-4-Amino-5-oxopentanoate <=> 5-Aminolevulinate. Reaction R02272 (LQF12_10900), as in step 2 of module M00846.
(4) 5-Aminolevulinate <=> Porphobilinogen. Reaction R00036 (hemB), as in step 3 of module M00846.
(5) Porphobilinogen <=> Hydroxymethylbilane. Reaction R00084 (hemC), as in step 4 of module M00846.
(6) Hydroxymethylbilane <=> Uroporphyrinogen III. Reaction R03165 (LQF12_05765, LQF12_10910), as in step 5 of module M00846.
(7) Uroporphyrinogen III <=> Coproporphyrinogen III. Uroporphyrinogen III <=> Coproporphyrinogen III + 4 CO2 (R03197, EC 4.1.1.37). Catalysed by uroporphyrinogen decarboxylase: hemE (LQF12_10935).
(8) Coproporphyrinogen III <=> Protoporphyrinogen IX. Reaction R03220 or R06895. No gene is listed for this step.
(9) Protoporphyrinogen IX <=> Protoporphyrin. Protoporphyrinogen IX + 3 Oxygen <=> Protoporphyrin + 3 Hydrogen peroxide (R03222, EC 1.3.3.4). Catalysed by protoporphyrinogen/coproporphyrinogen III oxidase: LQF12_10930.
(10) Protoporphyrin <=> Heme. Protoporphyrin + Fe2+ <=> Heme + 2 H+ (R00310, EC 4.98.1.1). Catalysed by protoporphyrin/coproporphyrin ferrochelatase: LQF12_10920.

Lysine biosynthesis, DAP aminotransferase pathway, aspartate => lysine (module M00527, partly present)
(1) L-Aspartate <=> 4-Phospho-L-aspartate. Reaction R00480 (LQF12_01845), as in step 1 of module M00018.
(2) 4-Phospho-L-aspartate <=> L-Aspartate 4-semialdehyde. Reaction R02291 (LQF12_01850), as in step 2 of module M00018.
(3) L-Aspartate 4-semialdehyde <=> (2S,4S)-4-Hydroxy-2,3,4,5-tetrahydrodipicolinate. L-Aspartate 4-semialdehyde + Pyruvate <=> (2S,4S)-4-Hydroxy-2,3,4,5-tetrahydrodipicolinate + H2O (R10147, EC 4.3.3.7). Catalysed by 4-hydroxy-tetrahydrodipicolinate synthase: LQF12_00745, dapA (LQF12_06275), LQF12_15080, LQF12_15460.
(4) (2S,4S)-4-Hydroxy-2,3,4,5-tetrahydrodipicolinate <=> 2,3,4,5-Tetrahydrodipicolinate. 2,3,4,5-Tetrahydrodipicolinate + NAD+ + H2O <=> (2S,4S)-4-Hydroxy-2,3,4,5-tetrahydrodipicolinate + NADH + H+ (R04198, EC 1.17.1.8). Catalysed by 4-hydroxy-tetrahydrodipicolinate reductase: dapB (LQF12_06265). Alternatively: 2,3,4,5-Tetrahydrodipicolinate + NADP+ + H2O <=> (2S,4S)-4-Hydroxy-2,3,4,5-tetrahydrodipicolinate + NADPH + H+ (R04199, EC 1.17.1.8). Catalysed by 4-hydroxy-tetrahydrodipicolinate reductase: dapB.
(5) 2,3,4,5-Tetrahydrodipicolinate <=> LL-2,6-Diaminoheptanedioate. Reaction R07613. No gene is listed for this step.
(6) LL-2,6-Diaminoheptanedioate <=> meso-2,6-Diaminoheptanedioate (R02735, EC 5.1.1.7). Catalysed by diaminopimelate epimerase: dapF (LQF12_06385).
(7) meso-2,6-Diaminoheptanedioate <=> L-Lysine. meso-2,6-Diaminoheptanedioate <=> L-Lysine + CO2 (R00451, EC 4.1.1.20). Catalysed by diaminopimelate decarboxylase: LQF12_03270, lysA (LQF12_11570).

Menaquinone biosynthesis, chorismate (+ polyprenyl-PP) => menaquinol (module M00116, partly present)
(1) Chorismate <=> Isochorismate (R01717, EC 5.4.4.2). Catalysed by menaquinone-specific isochorismate synthase: LQF12_13440.
(2) Isochorismate <=> 2-Succinyl-5-enolpyruvyl-6-hydroxy-3-cyclohexene-1-carboxylate. Isochorismate + 2-Oxoglutarate <=> 2-Succinyl-5-enolpyruvyl-6-hydroxy-3-cyclohexene-1-carboxylate + CO2 (R08165, EC 2.2.1.9). Catalysed by 2-succinyl-5-enolpyruvyl-6-hydroxy-3-cyclohexene-1-carboxylate synthase: menD (LQF12_13450).
(3) 2-Succinyl-5-enolpyruvyl-6-hydroxy-3-cyclohexene-1-carboxylate <=> (1R,6R)-6-Hydroxy-2-succinylcyclohexa-2,4-diene-1-carboxylate. Reaction R08166. No gene is listed for this step.
(4) (1R,6R)-6-Hydroxy-2-succinylcyclohexa-2,4-diene-1-carboxylate <=> 2-Succinylbenzoate. 2-Succinylbenzoate + H2O <=> (1R,6R)-6-Hydroxy-2-succinylcyclohexa-2,4-diene-1-carboxylate (R04031, EC 4.2.1.113). Catalysed by o-succinylbenzoate synthase: LQF12_13455.
(5) 2-Succinylbenzoate <=> 2-Succinylbenzoyl-CoA. ATP + 2-Succinylbenzoate + CoA <=> AMP + Diphosphate + 2-Succinylbenzoyl-CoA (R04030, EC 6.2.1.26). Catalysed by o-succinylbenzoate---CoA ligase: LQF12_13500.
(6) 2-Succinylbenzoyl-CoA <=> 1,4-Dihydroxy-2-naphthoyl-CoA. 2-Succinylbenzoyl-CoA <=> 1,4-Dihydroxy-2-naphthoyl-CoA + H2O (R07263, EC 4.1.3.36). Catalysed by naphthoate synthase: LQF12_13470.
(7) 1,4-Dihydroxy-2-naphthoyl-CoA <=> 1,4-Dihydroxy-2-naphthoate. Reaction R07262. No gene is listed for this step.
(8) 1,4-Dihydroxy-2-naphthoate + all-trans-Polyprenyl diphosphate <=> Demethylmenaquinol. all-trans-Polyprenyl diphosphate + 1,4-Dihydroxy-2-naphthoate <=> Demethylmenaquinol + Diphosphate + CO2 (R10757, EC 2.5.1.74). Catalysed by 1,4-dihydroxy-2-naphthoate polyprenyltransferase: LQF12_13505.
(9) Demethylmenaquinol <=> Menaquinol. Demethylmenaquinol + S-Adenosyl-L-methionine <=> Menaquinol + S-Adenosyl-L-homocysteine (R09736, EC 2.1.1.163). Catalysed by demethylmenaquinone methyltransferase / 2-methoxy-6-polyprenyl-1,4-benzoquinol methylase: LQF12_13435.

Shikimate pathway, phosphoenolpyruvate + erythrose-4P => chorismate (module M00022, partly present)
(1) Phosphoenolpyruvate + D-Erythrose 4-phosphate <=> 2-Dehydro-3-deoxy-D-arabino-heptonate 7-phosphate. Phosphoenolpyruvate + D-Erythrose 4-phosphate + H2O <=> 2-Dehydro-3-deoxy-D-arabino-heptonate 7-phosphate + Orthophosphate (R01826, EC 2.5.1.54). Catalysed by 3-deoxy-7-phosphoheptulonate synthase: LQF12_01905, LQF12_08830.
(2) 2-Dehydro-3-deoxy-D-arabino-heptonate 7-phosphate <=> 3-Dehydroquinate. 2-Dehydro-3-deoxy-D-arabino-heptonate 7-phosphate <=> 3-Dehydroquinate + Orthophosphate (R03083, EC 4.2.3.4). Catalysed by 3-dehydroquinate synthase: aroB (LQF12_08360).
(3) 3-Dehydroquinate <=> 3-Dehydroshikimate. 3-Dehydroquinate <=> 3-Dehydroshikimate + H2O (R03084, EC 4.2.1.10). Catalysed by 3-dehydroquinate dehydratase II: LQF12_08355.
(4) 3-Dehydroshikimate <=> Shikimate. Reaction R02413. No gene is listed for this step.
(5) Shikimate <=> Shikimate 3-phosphate. ATP + Shikimate <=> ADP + Shikimate 3-phosphate (R02412, EC 2.7.1.71). Catalysed by shikimate kinase: LQF12_08365.
(6) Shikimate 3-phosphate <=> 5-O-(1-Carboxyvinyl)-3-phosphoshikimate. Phosphoenolpyruvate + Shikimate 3-phosphate <=> Orthophosphate + 5-O-(1-Carboxyvinyl)-3-phosphoshikimate (R03460, EC 2.5.1.19). Catalysed by 3-phosphoshikimate 1-carboxyvinyltransferase: LQF12_11650.
(7) 5-O-(1-Carboxyvinyl)-3-phosphoshikimate <=> Chorismate. 5-O-(1-Carboxyvinyl)-3-phosphoshikimate <=> Chorismate + Orthophosphate (R01714, EC 4.2.3.5). Catalysed by chorismate synthase: aroC (LQF12_08370).

Tryptophan biosynthesis, chorismate => tryptophan (module M00023, partly present)
(1) Chorismate <=> Anthranilate. Chorismate + Ammonia <=> Anthranilate + Pyruvate + H2O (R00985, EC 4.1.3.27). Catalysed by anthranilate synthase component I: LQF12_07440. Alternatively: Chorismate + L-Glutamine <=> Anthranilate + Pyruvate + L-Glutamate (R00986, EC 4.1.3.27). Catalysed by anthranilate synthase component I: LQF12_07440.
(2) Anthranilate <=> N-(5-Phospho-D-ribosyl)anthranilate. N-(5-Phospho-D-ribosyl)anthranilate + Diphosphate <=> Anthranilate + 5-Phospho-alpha-D-ribose 1-diphosphate (R01073, EC 2.4.2.18). Catalysed by anthranilate phosphoribosyltransferase: trpD (LQF12_08860).
(3) N-(5-Phospho-D-ribosyl)anthranilate <=> 1-(2-Carboxyphenylamino)-1-deoxy-D-ribulose 5-phosphate (R03509, EC 5.3.1.24). Catalysed by phosphoribosyl isomerase A: priA.
(4) 1-(2-Carboxyphenylamino)-1-deoxy-D-ribulose 5-phosphate <=> Indoleglycerol phosphate. 1-(2-Carboxyphenylamino)-1-deoxy-D-ribulose 5-phosphate <=> Indoleglycerol phosphate + CO2 + H2O (R03508, EC 4.1.1.48). Catalysed by indole-3-glycerol phosphate synthase: trpC (LQF12_07465).
(5) Indoleglycerol phosphate <=> L-Tryptophan. L-Serine + Indoleglycerol phosphate <=> L-Tryptophan + D-Glyceraldehyde 3-phosphate + H2O (R02722, EC 4.2.1.20). Catalysed by tryptophan synthase alpha chain: trpA (LQF12_07475); tryptophan synthase beta chain: trpB (LQF12_07470).

Trehalose biosynthesis, D-glucose-1P => trehalose (module M00565, partly present)
(1) D-Glucose 1-phosphate <=> ADP-glucose. ATP + D-Glucose 1-phosphate <=> Diphosphate + ADP-glucose (R00948, EC 2.7.7.27). Catalysed by glucose-1-phosphate adenylyltransferase: glgC (LQF12_07030).
(2) ADP-glucose <=> Amylose. Reaction R02421. No gene is listed for this step.
(3) Amylose <=> Starch (R02110, EC 2.4.1.18). Catalysed by 1,4-alpha-glucan branching enzyme: glgB (LQF12_11345).
(4) Starch <=> Maltodextrin. Starch + n H2O <=> (n+1) Maltodextrin (R11261, EC 3.2.1.68). Catalysed by isoamylase: glgX (LQF12_08600), glgX (LQF12_11315).
(5) Maltodextrin <=> 1-alpha-D-[(1->4)-alpha-D-Glucosyl](n-1)-alpha-D-glucopyranoside (R01824, EC 5.4.99.15). Catalysed by (1->4)-alpha-D-glucan 1-alpha-D-glucosylmutase: treY (LQF12_08605).
(6) 1-alpha-D-[(1->4)-alpha-D-Glucosyl](n-1)-alpha-D-glucopyranoside <=> alpha,alpha-Trehalose. 1-alpha-D-[(1->4)-alpha-D-Glucosyl](n-1)-alpha-D-glucopyranoside + H2O <=> alpha,alpha-Trehalose + Maltodextrin (R11256, EC 3.2.1.141). Catalysed by maltooligosyltrehalose trehalohydrolase: treZ (LQF12_08610).

Ornithine-ammonia cycle (module M00978, partly present)
(1) Ammonia <=> L-Glutamine. ATP + L-Glutamate + Ammonia <=> ADP + Orthophosphate + L-Glutamine (R00253, EC 6.3.1.2). Catalysed by glutamine synthetase: glnA (LQF12_08995), glnA (LQF12_09025).
(2) L-Glutamine <=> Carbamoyl phosphate. 2 ATP + L-Glutamine + HCO3- + H2O <=> 2 ADP + Orthophosphate + L-Glutamate + Carbamoyl phosphate (R00575, EC 6.3.5.5). Catalysed by carbamoyl-phosphate synthase large subunit: carB (LQF12_08300); carbamoyl-phosphate synthase small subunit: carA (LQF12_08305).
(3) Carbamoyl phosphate <=> L-Citrulline. Carbamoyl phosphate + L-Ornithine <=> Orthophosphate + L-Citrulline (R01398, EC 2.1.3.3). Catalysed by ornithine carbamoyltransferase: argF (LQF12_06805).
(4) L-Citrulline <=> N-(L-Arginino)succinate. ATP + L-Citrulline + L-Aspartate <=> AMP + Diphosphate + N-(L-Arginino)succinate (R01954, EC 6.3.4.5). Catalysed by argininosuccinate synthase: argG (LQF12_06815).
(5) N-(L-Arginino)succinate <=> L-Arginine. N-(L-Arginino)succinate <=> Fumarate + L-Arginine (R01086, EC 4.3.2.1). Catalysed by argininosuccinate lyase: argH (LQF12_06820).
(6) L-Arginine <=> CO2 + Ammonia. Reaction R13308. No gene is listed for this step.

Glyoxylate cycle (module M00012, partly present)
(1) Acetyl-CoA + Oxaloacetate <=> Citrate. Citrate + CoA <=> Acetyl-CoA + H2O + Oxaloacetate (R00351, EC 2.3.3.1, 2.3.3.5). Catalysed by citrate synthase: LQF12_03165, LQF12_12300; 2-methylcitrate synthase: LQF12_01900.
(2) Citrate <=> cis-Aconitate. Citrate <=> cis-Aconitate + H2O (R01325, EC 4.2.1.3). Catalysed by aconitate hydratase A / 2-methylisocitrate dehydratase: acnA (LQF12_08680).
(3) cis-Aconitate <=> Isocitrate. Isocitrate <=> cis-Aconitate + H2O (R01900, EC 4.2.1.3). Catalysed by aconitate hydratase A / 2-methylisocitrate dehydratase: acnA.
(4) Isocitrate <=> Glyoxylate. Reaction R00479. No gene is listed for this step.
(5) Acetyl-CoA + Glyoxylate => (S)-Malate. Reaction R00472 or R00473 then R10612. No gene is listed for this step.
(6) (S)-Malate <=> Oxaloacetate. (S)-Malate + NAD+ <=> Oxaloacetate + NADH + H+ (R00342, EC 1.1.1.37). Catalysed by malate dehydrogenase: LQF12_04545.

Phenylalanine biosynthesis, chorismate => phenylpyruvate => phenylalanine (module M00024, partly present)
(1) Chorismate <=> Prephenate (R01715, EC 5.4.99.5). Catalysed by chorismate mutase: LQF12_05730.
(2) Prephenate <=> Phenylpyruvate. Prephenate <=> Phenylpyruvate + H2O + CO2 (R01373, EC 4.2.1.51). Catalysed by prephenate dehydratase: LQF12_05980.
(3) Phenylpyruvate <=> L-Phenylalanine. L-Phenylalanine + 2-Oxoglutarate <=> Phenylpyruvate + L-Glutamate (R00694, EC 2.6.1.9). Catalysed by histidinol-phosphate aminotransferase: LQF12_06620.

Further reactions
OPC8-CoA <=> trans-2-Enoyl-OPC8-CoA. OPC8-CoA + FAD <=> trans-2-Enoyl-OPC8-CoA + FADH2 (R07888, EC 1.3.3.6). Catalysed by acyl-CoA oxidase: LQF12_14390.
3-Oxo-OPC8-CoA <=> OPC6-CoA. OPC6-CoA + Acetyl-CoA <=> CoA + 3-Oxo-OPC8-CoA (R07891, EC 2.3.1.16). Catalysed by acetyl-CoA acyltransferase: LQF12_08645.
OPC6-CoA <=> trans-2-Enoyl-OPC6-CoA. OPC6-CoA + FAD <=> trans-2-Enoyl-OPC6-CoA + FADH2 (R07892, EC 1.3.3.6). Catalysed by acyl-CoA oxidase: LQF12_14390.
3-Oxo-OPC6-CoA <=> OPC4-CoA. OPC4-CoA + Acetyl-CoA <=> CoA + 3-Oxo-OPC6-CoA (R07895, EC 2.3.1.16). Catalysed by acetyl-CoA acyltransferase: LQF12_08645.
OPC4-CoA <=> trans-2-Enoyl-OPC4-CoA. OPC4-CoA + FAD <=> trans-2-Enoyl-OPC4-CoA + FADH2 (R07896, EC 1.3.3.6). Catalysed by acyl-CoA oxidase: LQF12_14390.
3-Oxo-OPC4-CoA <=> (+)-7-Isojasmonic acid CoA. (+)-7-Isojasmonic acid CoA + Acetyl-CoA <=> CoA + 3-Oxo-OPC4-CoA (R07899, EC 2.3.1.16). Catalysed by acetyl-CoA acyltransferase: LQF12_08645.
Acetyl-CoA <=> Acetoacetyl-CoA. 2 Acetyl-CoA <=> CoA + Acetoacetyl-CoA (R00238, EC 2.3.1.16, 2.3.1.9). Catalysed by acetyl-CoA C-acetyltransferase: LQF12_14400; acetyl-CoA acyltransferase: LQF12_08645.
2-Phosphoglycolate <=> Glycolate. 2-Phosphoglycolate + H2O <=> Glycolate + Orthophosphate (R01334, EC 3.1.3.18). Catalysed by phosphoglycolate phosphatase: LQF12_07160.
Hydrogen peroxide <=> Oxygen. 2 Hydrogen peroxide <=> Oxygen + 2 H2O (R00009, EC 1.11.1.6). Catalysed by catalase: LQF12_16295.
Glyoxylate + L-Glutamate <=> 2-Oxoglutarate + Glycine. Glycine + 2-Oxoglutarate <=> Glyoxylate + L-Glutamate (R00372, EC 2.6.1.-). Catalysed by 2-aminoadipate transaminase: LQF12_06730, LQF12_16340.
Glycine <=> L-Serine. 5,10-Methylenetetrahydrofolate + Glycine + H2O <=> Tetrahydrofolate + L-Serine (R00945, EC 2.1.2.1). Catalysed by glycine hydroxymethyltransferase: LQF12_04570.
Glycine <=> Ammonia. Glycine + Tetrahydrofolate + NAD+ <=> 5,10-Methylenetetrahydrofolate + Ammonia + CO2 + NADH + H+ (R01221, EC 1.4.1.27). Catalysed by glycine cleavage system P protein (glycine dehydrogenase): gcvP (LQF12_00985); dihydrolipoyl dehydrogenase: lpdA (LQF12_08955), lpdA (LQF12_15855); glycine cleavage system T protein (aminomethyltransferase): LQF12_00995; glycine cleavage system H protein: gcvH (LQF12_00990).
GTP <=> 2,5-Diamino-6-(5-phospho-D-ribosylamino)pyrimidin-4(3H)-one. GTP + 4 H2O <=> Formate + 2,5-Diamino-6-(5-phospho-D-ribosylamino)pyrimidin-4(3H)-one + 2 Orthophosphate (R00425, EC 3.5.4.25). Catalysed by 3,4-dihydroxy 2-butanone 4-phosphate synthase / GTP cyclohydrolase II: ribB (LQF12_03500).
2,5-Diamino-6-(5-phospho-D-ribosylamino)pyrimidin-4(3H)-one <=> 5-Amino-6-(5'-phosphoribosylamino)uracil. 2,5-Diamino-6-(5-phospho-D-ribosylamino)pyrimidin-4(3H)-one + H2O <=> 5-Amino-6-(5'-phosphoribosylamino)uracil + Ammonia (R03459, EC 3.5.4.26). Catalysed by diaminohydroxyphosphoribosylaminopyrimidine deaminase / 5-amino-6-(5-phosphoribosylamino)uracil reductase: ribD (LQF12_03490).
5-Amino-6-(5'-phosphoribosylamino)uracil <=> 5-Amino-6-(5'-phospho-D-ribitylamino)uracil. 5-Amino-6-(5'-phospho-D-ribitylamino)uracil + NADP+ <=> 5-Amino-6-(5'-phosphoribosylamino)uracil + NADPH + H+ (R03458, EC 1.1.1.193). Catalysed by diaminohydroxyphosphoribosylaminopyrimidine deaminase / 5-amino-6-(5-phosphoribosylamino)uracil reductase: ribD.
D-Ribulose 5-phosphate <=> L-3,4-Dihydroxybutan-2-one 4-phosphate. D-Ribulose 5-phosphate <=> L-3,4-Dihydroxybutan-2-one 4-phosphate + Formate (R07281, EC 4.1.99.12). Catalysed by 3,4-dihydroxy 2-butanone 4-phosphate synthase / GTP cyclohydrolase II: ribB.
6,7-Dimethyl-8-(D-ribityl)lumazine <=> Riboflavin. 2 6,7-Dimethyl-8-(D-ribityl)lumazine <=> Riboflavin + 5-Amino-6-(1-D-ribitylamino)uracil (R00066, EC 2.5.1.9). Catalysed by riboflavin synthase: LQF12_03495.
Riboflavin <=> FMN. ATP + Riboflavin <=> ADP + FMN (R00549, EC 2.7.1.26). Catalysed by riboflavin kinase / FMN adenylyltransferase: LQF12_06245.
FMN <=> FAD. ATP + FMN <=> Diphosphate + FAD (R00161, EC 2.7.7.2). Catalysed by riboflavin kinase / FMN adenylyltransferase: LQF12_06245.
2-Methoxy-6-all-trans-polyprenyl-1,4-benzoquinol <=> 5-Methoxy-2-methyl-3-(all-trans-polyprenyl)benzene-1,4-diol. S-Adenosyl-L-methionine + 2-Methoxy-6-all-trans-polyprenyl-1,4-benzoquinol <=> S-Adenosyl-L-homocysteine + 5-Methoxy-2-methyl-3-(all-trans-polyprenyl)benzene-1,4-diol (R09737, EC 2.1.1.201). Catalysed by demethylmenaquinone methyltransferase / 2-methoxy-6-polyprenyl-1,4-benzoquinol methylase: LQF12_13435.
D-Fructose 6-phosphate <=> D-Mannose 6-phosphate. D-Mannose 6-phosphate <=> D-Fructose 6-phosphate (R00772, EC 5.3.1.8). Catalysed by mannose-6-phosphate isomerase: LQF12_03085, LQF12_09820, manA (LQF12_11985).
D-Mannose 6-phosphate <=> D-Mannose 1-phosphate (R01818, EC 5.4.2.8). Catalysed by phosphomannomutase: LQF12_04785, LQF12_11950.
D-Mannose 1-phosphate <=> GDP-mannose. GTP + D-Mannose 1-phosphate <=> Diphosphate + GDP-mannose (R00885, EC 2.7.7.13). Catalysed by mannose-1-phosphate guanylyltransferase: LQF12_04620.
L-Galactose <=> L-Galactono-1,4-lactone. L-Galactose + NAD+ <=> L-Galactono-1,4-lactone + NADH + H+ (R07675, EC 1.1.1.122). Catalysed by D-threo-aldose 1-dehydrogenase: LQF12_01405, LQF12_06240.
Isopenicillin N <=> Penicillin N (R04147, EC 5.1.1.17). Catalysed by isopenicillin-N epimerase: LQF12_15750.
Anthraniloyl-CoA <=> 2-Methylquinolin-4-ol. Anthraniloyl-CoA + 2 Malonyl-CoA <=> 2-Methylquinolin-4-ol + 3 CO2 + 3 CoA (R12049, EC 2.3.1.-). Catalysed by acyl carrier protein: LQF12_09225, LQF12_12970.
Indoleglycerol phosphate <=> Indole. Indoleglycerol phosphate <=> Indole + D-Glyceraldehyde 3-phosphate (R02340, EC 4.2.1.20). Catalysed by tryptophan synthase alpha chain: trpA; tryptophan synthase beta chain: trpB.
L-Methionine <=> S-Adenosyl-L-methionine. Orthophosphate + Diphosphate + S-Adenosyl-L-methionine <=> ATP + L-Methionine + H2O (R00177, EC 2.5.1.6). Catalysed by S-adenosylmethionine synthetase: metK (LQF12_08270).
O-Phospho-L-serine <=> N-[(2S)-2-Amino-2-carboxyethyl]-L-glutamate. O-Phospho-L-serine + L-Glutamate <=> N-[(2S)-2-Amino-2-carboxyethyl]-L-glutamate + Orthophosphate (R11705, EC 2.5.1.140). Catalysed by N-(2-amino-2-carboxyethyl)-L-glutamate synthase: LQF12_03280.
L-Arogenate <=> L-Phenylalanine. L-Arogenate <=> L-Phenylalanine + H2O + CO2 (R00691, EC 4.2.1.51). Catalysed by prephenate dehydratase: LQF12_05980.
trans,trans-Farnesyl diphosphate <=> di-trans,poly-cis-Undecaprenyl diphosphate. trans,trans-Farnesyl diphosphate + 8 Isopentenyl diphosphate <=> di-trans,poly-cis-Undecaprenyl diphosphate + 8 Diphosphate (R06447, EC 2.5.1.31). Catalysed by undecaprenyl diphosphate synthase: LQF12_09355.
Acyl-carrier protein + Malonyl-CoA <=> Malonyl-[acyl-carrier protein]. Malonyl-CoA + Acyl-carrier protein <=> CoA + Malonyl-[acyl-carrier protein] (R01626, EC 2.3.1.39). Catalysed by [acyl-carrier-protein] S-malonyltransferase: LQF12_09215.
Ultra-long-chain mono-unsaturated trans-2-enoyl-[acyl-carrier protein] <=> Ultra-long-chain mono-unsaturated acyl-[acyl-carrier protein]. Ultra-long-chain mono-unsaturated acyl-[acyl-carrier protein] + NAD+ <=> Ultra-long-chain mono-unsaturated trans-2-enoyl-[acyl-carrier protein] + NADH + H+ (R13269, EC 1.3.1.118). Catalysed by meromycolic acid enoyl-[acyl-carrier protein] reductase: fabI (LQF12_07010).
Ultra-long-chain di-unsaturated trans-2-enoyl-[acyl-carrier protein] <=> Ultra-long-chain di-unsaturated acyl-[acyl-carrier protein]. Ultra-long-chain di-unsaturated acyl-[acyl-carrier protein] + NAD+ <=> Ultra-long-chain di-unsaturated trans-2-enoyl-[acyl-carrier protein] + NADH + H+ (R13273, EC 1.3.1.118). Catalysed by meromycolic acid enoyl-[acyl-carrier protein] reductase: fabI.
Acetyl-CoA <=> Malonyl-CoA. ATP + Acetyl-CoA + HCO3- <=> ADP + Orthophosphate + Malonyl-CoA (R00742, EC 6.4.1.2). Catalysed by acetyl-CoA/propionyl-CoA/long-chain acyl-CoA carboxylase, biotin carboxylase, biotin carboxyl carrier protein: LQF12_12275.
